One subsystem of Lactobacillus casei 5b (Tjmoutinho/Lactobacillus), a genome-scale metabolic model of Lacticaseibacillus casei 5b: 6 reactions and 10 genes.
The model file names no subsystems; reactions are grouped by the subsystem or pathway that their identifiers have in BiGG, VMH, KEGG or MetaCyc, so a group may be only a fragment of its pathway.

1. ATP:6-deoxy-L-galactose 1-phosphotransferase, EC 2.7.1.52
   ATP + L-Fucose ⇌ ADP + H+ + L-Fucose 1-phosphate  (cytosol)
   Genes: 1378069_._5_._peg_._948

2. ATP:D-fructose 1-phosphotransferase, EC 2.7.1.3
   ATP + D-Fructose ⇌ ADP + H+ + D-fructose-1-phosphate  (cytosol)
   Genes: 1378069_._5_._peg_._1724

3. ATP:D-fructose-1-phosphate 6-phosphotransferase, EC 2.7.1.56
   ATP + D-fructose-1-phosphate ⇌ ADP + H+ + D-fructose-1,6-bisphosphate  (cytosol)
   Genes: ((1378069_._5_._peg_._1544 or 1378069_._5_._peg_._1929) and 1378069_._5_._peg_._948) or 1378069_._5_._peg_._1941

4. D-Fructose 1-phosphate D-glyceraldehyde-3-phosphate-lyase, EC 4.1.2.13
   D-fructose-1-phosphate ⇌ Glycerone-phosphate + D-Glyceraldehyde  (cytosol)
   Genes: 1378069_._5_._peg_._2200 or 1378069_._5_._peg_._2988

5. L-Rhamnulose-1-phosphate lactaldehyde-lyase, EC 4.1.2.19
   L-Rhamnulose 1-phosphate ⇌ Glycerone-phosphate + L-Lactaldehyde  (cytosol)
   Genes: 1378069_._5_._peg_._1433 or 1378069_._5_._peg_._2929

6. D-Mannose 6-phosphate 1,6-phosphomutase, EC 5.4.2.8
   D-mannose-6-phosphate ⇌ D-Mannose1-phosphate  (cytosol)
   Genes: 1378069_._5_._peg_._2077

Genes: 1378069_._5_._peg_._1544, 1378069_._5_._peg_._1929, 1378069_._5_._peg_._948, 1378069_._5_._peg_._1941, 1378069_._5_._peg_._1724, 1378069_._5_._peg_._2200, 1378069_._5_._peg_._2988, 1378069_._5_._peg_._1433, 1378069_._5_._peg_._2929, 1378069_._5_._peg_._2077

Subsystem: Fructose and mannose metabolism